A KEGG organism pathway
Organism: Leptospira borgpetersenii JB197 (Prokaryotes > Bacteria > Spirochaetota > Leptospira)
Genes are placed on KEGG's reference pathway by orthology. The organism may not use every step.

## Reaction sequence 1
(1) D-Fructose 6-phosphate <=> D-Mannose 6-phosphate. D-Mannose 6-phosphate <=> D-Fructose 6-phosphate (R00772, EC 5.3.1.8). Catalysed by mannose-6-phosphate isomerase: manA (LBJ_0650).
(2) D-Mannose 6-phosphate <=> D-Mannose 1-phosphate (R01818, EC 5.4.2.8). Catalysed by phosphomannomutase: manB-1 (LBJ_0367).
(3) D-Mannose 1-phosphate => GDP-mannose. GTP + D-Mannose 1-phosphate <=> Diphosphate + GDP-mannose (R00885, EC 2.7.7.13). Catalysed by mannose-1-phosphate guanylyltransferase: manC (LBJ_1700).

## Reaction sequence 2
(1) GDP-mannose => GDP-4-dehydro-6-deoxy-D-mannose. GDP-mannose <=> GDP-4-dehydro-6-deoxy-D-mannose + H2O (R00888, EC 4.2.1.47). Catalysed by GDPmannose 4,6-dehydratase: gmd (LBJ_0410).
(2) GDP-4-dehydro-6-deoxy-D-mannose <=> GDP-6-deoxy-D-mannose. GDP-6-deoxy-D-mannose + NAD+ <=> GDP-4-dehydro-6-deoxy-D-mannose + NADH + H+ (R03397, EC 1.1.1.281). Catalysed by GDP-4-dehydro-6-deoxy-D-mannose reductase: LBJ_0170, LBJ_1162. Alternatively: GDP-6-deoxy-D-mannose + NADP+ <=> GDP-4-dehydro-6-deoxy-D-mannose + NADPH + H+ (R03399, EC 1.1.1.281). Catalysed by GDP-4-dehydro-6-deoxy-D-mannose reductase: LBJ_0170, LBJ_1162.

## Further reactions
* GDP-4-dehydro-6-deoxy-D-mannose => GDP-L-fucose. GDP-L-fucose + NADP+ <=> GDP-4-dehydro-6-deoxy-D-mannose + NADPH + H+ (R05692, EC 1.1.1.271). Catalysed by GDP-L-fucose synthase: LBJ_1111.
* D-Fructose 6-phosphate => D-Fructose 1,6-bisphosphate. ATP + D-Fructose 6-phosphate <=> ADP + D-Fructose 1,6-bisphosphate (R00756, EC 2.7.1.11). Catalysed by 6-phosphofructokinase 1: pfkA (LBJ_4094).
* D-Fructose 1,6-bisphosphate => D-Fructose 6-phosphate. D-Fructose 1,6-bisphosphate + H2O <=> D-Fructose 6-phosphate + Orthophosphate (R00762, EC 3.1.3.11). Catalysed by fructose-1,6-bisphosphatase I: fbp (LBJ_1370).
* D-Fructose 1,6-bisphosphate <=> D-Glyceraldehyde 3-phosphate. D-Fructose 1,6-bisphosphate <=> Glycerone phosphate + D-Glyceraldehyde 3-phosphate (R01068, EC 4.1.2.13). Catalysed by fructose-bisphosphate aldolase, class I: LBJ_1098.
* D-Glyceraldehyde 3-phosphate <=> Glycerone phosphate (R01015, EC 5.3.1.1). Catalysed by triosephosphate isomerase (TIM): tpiA (LBJ_1218).
* D-Fructose 1-phosphate <=> Glycerone phosphate + D-Glyceraldehyde (R02568, EC 4.1.2.13). Catalysed by fructose-bisphosphate aldolase, class I: LBJ_1098.
* D-Sorbitol => Sorbitol 6-phosphate. Protein N(pi)-phospho-L-histidine + D-Sorbitol <=> Protein histidine + Sorbitol 6-phosphate (R05820, EC 2.7.1.198). Catalysed by glucitol/sorbitol PTS system EIIB component: LBJ_2844.
* D-Allose 6-phosphate <=> D-Allulose 6-phosphate (R09030, EC 5.3.1.6). Catalysed by ribose 5-phosphate isomerase B: rpiB (LBJ_2755).

Name of this pathway: Fructose and mannose metabolism - Leptospira borgpetersenii JB197
KEGG pathway lbj00051
Class: Metabolism > Carbohydrate metabolism

## Modules complete in this genome
* GDP-L-Fuc biosynthesis, GDP-Man => GDP-L-Fuc (M01016)
* GDP-Man biosynthesis, Fru-6P => GDP-Man (M01000)
* GDP-D-Rha biosynthesis, GDP-Man => GDP-D-Rha (M01018)
